Pathway: Carbon metabolism - Candidatus Formimonas warabiya
KEGG pathway fwa01200
Organism: Candidatus Formimonas warabiya (Prokaryotes > Bacteria > Clostridia > Formimonas)
The steps and any description are KEGG's general ones. This genome's genes are matched to them by orthology.
Class: Pathway map

Carbon metabolism is the most basic aspect of life. This map presents an overall view of central carbon metabolism, where the number of carbons is shown for each compound denoted by a circle, excluding a cofactor (CoA, CoM, THF, or THMPT) that is replaced by an asterisk. The map contains carbon utilization pathways of glycolysis (map00010), pentose phosphate pathway (map00030), and citrate cycle (map00020), and six known carbon fixation pathways (map00710 and map00720) as well as some pathways of methane metabolism (map00680). The six carbon fixation pathways are: (1) reductive pentose phosphate cycle (Calvin cycle) in plants and cyanobacteria that perform oxygenic photosynthesis, (2) reductive citrate cycle in photosynthetic green sulfur bacteria and some chemolithoautotrophs, (3) 3-hydroxypropionate bi-cycle in photosynthetic green nonsulfur bacteria, two variants of 4-hydroxybutyrate pathways in Crenarchaeota called (4) hydroxypropionate-hydroxybutyrate cycle and (5) dicarboxylate-hydroxybutyrate cycle, and (6) reductive acetyl-CoA pathway in methanogenic bacteria.

## Glycolysis (Embden-Meyerhof pathway), glucose => pyruvate (module M00001, complete in this genome)
1. alpha-D-Glucose => alpha-D-Glucose 6-phosphate. ATP + alpha-D-Glucose <=> ADP + alpha-D-Glucose 6-phosphate (R01786, EC 2.7.1.1). Catalysed by hexokinase: DCMF_05985.
2. alpha-D-Glucose 6-phosphate <=> D-Fructose 6-phosphate (R13199, EC 5.3.1.9). Catalysed by glucose/mannose-6-phosphate isomerase: DCMF_15015.
3. D-Fructose 6-phosphate => D-Fructose 1,6-bisphosphate. ATP + D-Fructose 6-phosphate <=> ADP + D-Fructose 1,6-bisphosphate (R00756, EC 2.7.1.11). Catalysed by 6-phosphofructokinase 1: DCMF_01785; ATP-dependent phosphofructokinase / diphosphate-dependent phosphofructokinase: DCMF_16900.
4. D-Fructose 1,6-bisphosphate <=> Glycerone phosphate + D-Glyceraldehyde 3-phosphate (R01068, EC 4.1.2.13). Catalysed by fructose 1,6-bisphosphate aldolase/phosphatase: DCMF_23290; fructose-bisphosphate aldolase, class II: DCMF_15545.
5. Glycerone phosphate <=> D-Glyceraldehyde 3-phosphate. D-Glyceraldehyde 3-phosphate <=> Glycerone phosphate (R01015, EC 5.3.1.1). Catalysed by triosephosphate isomerase (TIM): DCMF_14595.
6. D-Glyceraldehyde 3-phosphate <=> 3-Phospho-D-glyceroyl phosphate. D-Glyceraldehyde 3-phosphate + Orthophosphate + NAD+ <=> 3-Phospho-D-glyceroyl phosphate + NADH + H+ (R01061, EC 1.2.1.12). Catalysed by glyceraldehyde 3-phosphate dehydrogenase (phosphorylating): DCMF_14605.
7. 3-Phospho-D-glyceroyl phosphate <=> 3-Phospho-D-glycerate. ATP + 3-Phospho-D-glycerate <=> ADP + 3-Phospho-D-glyceroyl phosphate (R01512, EC 2.7.2.3). Catalysed by phosphoglycerate kinase: DCMF_14600.
8. 3-Phospho-D-glycerate <=> 2-Phospho-D-glycerate. 2-Phospho-D-glycerate <=> 3-Phospho-D-glycerate (R01518, EC 5.4.2.12). Catalysed by 2,3-bisphosphoglycerate-independent phosphoglycerate mutase: DCMF_14590; 2,3-bisphosphoglycerate-independent phosphoglycerate mutase: DCMF_02760.
9. 2-Phospho-D-glycerate <=> Phosphoenolpyruvate. 2-Phospho-D-glycerate <=> Phosphoenolpyruvate + H2O (R00658, EC 4.2.1.11). Catalysed by enolase 1/2/3: DCMF_11075, DCMF_14585.
10. Phosphoenolpyruvate => Pyruvate. ATP + Pyruvate <=> ADP + Phosphoenolpyruvate (R00200, EC 2.7.1.40). Catalysed by pyruvate kinase: DCMF_00490, DCMF_01790.

## Reductive acetyl-CoA pathway (Wood-Ljungdahl pathway) (module M00377, complete in this genome)
1. CO2 <=> CO. CO + H2O + 2 Oxidized ferredoxin <=> CO2 + 2 Reduced ferredoxin + 2 H+ (R07157, EC 1.2.7.4). Catalysed by anaerobic carbon-monoxide dehydrogenase iron sulfur subunit: DCMF_16845; anaerobic carbon-monoxide dehydrogenase catalytic subunit: DCMF_02985, DCMF_05870, DCMF_16840.
2. From the substrate of step 1: CO2 => Formate. Formate + NADP+ <=> CO2 + NADPH + H+ (R00134, EC 1.17.1.10). Catalysed by formate dehydrogenase (NADP+) alpha subunit: DCMF_14065.
3. Formate + Tetrahydrofolate => 10-Formyltetrahydrofolate. Tetrahydrofolate + Formate + ATP <=> ADP + Orthophosphate + 10-Formyltetrahydrofolate (R00943, EC 6.3.4.3). Catalysed by formate--tetrahydrofolate ligase: DCMF_23035.
4. 10-Formyltetrahydrofolate => 5,10-Methenyltetrahydrofolate. 5,10-Methenyltetrahydrofolate + H2O <=> 10-Formyltetrahydrofolate + H+ (R01655, EC 3.5.4.9). Catalysed by methylenetetrahydrofolate dehydrogenase (NADP+) / methenyltetrahydrofolate cyclohydrolase: DCMF_01820; methenyltetrahydrofolate cyclohydrolase: DCMF_01815, DCMF_10670.
5. 5,10-Methenyltetrahydrofolate => 5,10-Methylenetetrahydrofolate. 5,10-Methylenetetrahydrofolate + NADP+ <=> 5,10-Methenyltetrahydrofolate + NADPH (R01220, EC 1.5.1.5). Catalysed by methylenetetrahydrofolate dehydrogenase (NADP+) / methenyltetrahydrofolate cyclohydrolase: DCMF_01820.
6. 5,10-Methylenetetrahydrofolate => 5-Methyltetrahydrofolate. 5-Methyltetrahydrofolate + NAD+ <=> 5,10-Methylenetetrahydrofolate + NADH + H+ (R07168, EC 1.5.1.54). Catalysed by methylenetetrahydrofolate reductase (NADH): DCMF_05835.
7. CO + 5-Methyltetrahydrofolate => Tetrahydrofolate + Acetyl-CoA. 5-Methyltetrahydrofolate + Co(I) corrinoid protein + H+ <=> Methyl-Co(III) corrinoid protein + Tetrahydrofolate (R02289, EC 2.1.1.258). Catalysed by 5-methyltetrahydrofolate corrinoid/iron sulfur protein methyltransferase: DCMF_02510, DCMF_05840, DCMF_07395, DCMF_07885, DCMF_08110, DCMF_08795, DCMF_12955, DCMF_16370, DCMF_23120, DCMF_26780, DCMF_27825, DCMF_27850, DCMF_28165, DCMF_28355. Then: Acetyl-CoA + Co(I) corrinoid protein + H+ <=> CO + Methyl-Co(III) corrinoid protein + CoA (R08433, EC 2.3.1.169). Catalysed by acetyl-CoA synthase: DCMF_05865. Alternatively: Tetrahydrofolate + Acetyl-CoA <=> 5-Methyltetrahydrofolate + CoA + CO (R10243, EC 2.1.1.258, 2.3.1.169). Catalysed by acetyl-CoA decarbonylase/synthase, CODH/ACS complex subunit delta: DCMF_05845; acetyl-CoA decarbonylase/synthase, CODH/ACS complex subunit gamma: DCMF_05860; acetyl-CoA synthase: DCMF_05865; 5-methyltetrahydrofolate corrinoid/iron sulfur protein methyltransferase: DCMF_02510, DCMF_05840, DCMF_07395, DCMF_07885, DCMF_08110, DCMF_08795, DCMF_12955, DCMF_16370, DCMF_23120, DCMF_26780, DCMF_27825, DCMF_27850, DCMF_28165, DCMF_28355.

## Pentose phosphate pathway, non-oxidative phase, fructose-6P => ribose-5P (module M00007, complete in this genome)
1. D-Fructose 6-phosphate + D-Glyceraldehyde 3-phosphate <=> D-Erythrose 4-phosphate + D-Xylulose 5-phosphate (R01067, EC 2.2.1.1). Catalysed by transketolase: DCMF_15125, DCMF_15130.
2. D-Erythrose 4-phosphate + D-Fructose 6-phosphate <=> Sedoheptulose 7-phosphate + D-Glyceraldehyde 3-phosphate. Sedoheptulose 7-phosphate + D-Glyceraldehyde 3-phosphate <=> D-Erythrose 4-phosphate + D-Fructose 6-phosphate (R08575, EC 2.2.1.2). Catalysed by transaldolase: DCMF_15540.
3. Sedoheptulose 7-phosphate + D-Glyceraldehyde 3-phosphate <=> D-Ribose 5-phosphate + D-Xylulose 5-phosphate (R01641, EC 2.2.1.1). Catalysed by transketolase: DCMF_15125, DCMF_15130.
4. D-Xylulose 5-phosphate <=> D-Ribulose 5-phosphate. D-Ribulose 5-phosphate <=> D-Xylulose 5-phosphate (R01529, EC 5.1.3.1). Catalysed by ribulose-phosphate 3-epimerase: DCMF_07790.
5. D-Ribulose 5-phosphate <=> D-Ribose 5-phosphate. Reaction R01056. No gene is listed for this step.

## Glycine cleavage system (module M00621, complete in this genome)
1. Glycine + Lipoylprotein <=> [Protein]-S8-aminomethyldihydrolipoyllysine + CO2 (R03425, EC 1.4.4.2). Catalysed by glycine cleavage system P protein (glycine dehydrogenase) subunit 1: DCMF_21775, DCMF_26215; glycine cleavage system P protein (glycine dehydrogenase) subunit 2: DCMF_21780, DCMF_26220.
2. [Protein]-S8-aminomethyldihydrolipoyllysine + Tetrahydrofolate <=> Dihydrolipoylprotein + 5,10-Methylenetetrahydrofolate + Ammonia (R04125, EC 2.1.2.10). Catalysed by glycine cleavage system T protein (aminomethyltransferase): DCMF_12315.
3. Dihydrolipoylprotein => Lipoylprotein. Dihydrolipoylprotein + NAD+ <=> Lipoylprotein + NADH + H+ (R03815, EC 1.8.1.4). Catalysed by dihydrolipoyl dehydrogenase: DCMF_01220, DCMF_21785.
4. From the substrate of step 2: Glycine + Tetrahydrofolate => Ammonia + 5,10-Methylenetetrahydrofolate. Glycine + Tetrahydrofolate + NAD+ <=> 5,10-Methylenetetrahydrofolate + Ammonia + CO2 + NADH + H+ (R01221, EC 1.4.1.27). Catalysed by glycine cleavage system P protein (glycine dehydrogenase) subunit 1: DCMF_21775, DCMF_26215; glycine cleavage system P protein (glycine dehydrogenase) subunit 2: DCMF_21780, DCMF_26220; dihydrolipoyl dehydrogenase: DCMF_01220, DCMF_21785; glycine cleavage system T protein (aminomethyltransferase): DCMF_12315; glycine cleavage system H protein: DCMF_01235, DCMF_14820, DCMF_21770.

## Pyruvate oxidation, pyruvate => acetyl-CoA (module M00307, complete in this genome)
1. Pyruvate + Thiamin diphosphate => 2-(alpha-Hydroxyethyl)thiamine diphosphate. Reaction R00014. No gene is listed for this step.
2. 2-(alpha-Hydroxyethyl)thiamine diphosphate + Enzyme N6-(lipoyl)lysine => [Dihydrolipoyllysine-residue acetyltransferase] S-acetyldihydrolipoyllysine + Thiamin diphosphate. Reaction R03270. No gene is listed for this step.
3. [Dihydrolipoyllysine-residue acetyltransferase] S-acetyldihydrolipoyllysine => Acetyl-CoA + Enzyme N6-(dihydrolipoyl)lysine. Reaction R02569. No gene is listed for this step.
- Alternative to steps 1-3: Pyruvate => Acetyl-CoA. Pyruvate + CoA + NAD+ <=> Acetyl-CoA + CO2 + NADH + H+ (R00209, EC 1.2.1.104). Catalysed by dihydrolipoyl dehydrogenase: DCMF_01220, DCMF_21785. Alternatively: 2 Reduced ferredoxin + Acetyl-CoA + CO2 + 2 H+ <=> 2 Oxidized ferredoxin + Pyruvate + CoA (R01196, EC 1.2.7.1, 1.2.7.11). Catalysed by pyruvate ferredoxin oxidoreductase alpha subunit: porA (DCMF_08025); pyruvate ferredoxin oxidoreductase beta subunit: DCMF_08030, DCMF_13985, DCMF_17495; pyruvate ferredoxin oxidoreductase delta subunit: DCMF_08020, DCMF_13975, DCMF_17505, DCMF_23195; pyruvate ferredoxin oxidoreductase gamma subunit: DCMF_08015, DCMF_13970, DCMF_17510; 2-oxoglutarate/2-oxoacid ferredoxin oxidoreductase subunit alpha: DCMF_00440, DCMF_06125, DCMF_09680, DCMF_10360, DCMF_18355, DCMF_22710, DCMF_28365; 2-oxoglutarate/2-oxoacid ferredoxin oxidoreductase subunit beta: DCMF_00445, DCMF_06120, DCMF_09675, DCMF_10355, DCMF_18360, DCMF_22715, DCMF_28370; pyruvate-ferredoxin/flavodoxin oxidoreductase: DCMF_18240. Alternatively: Pyruvate + CoA + Oxidized flavodoxin <=> Acetyl-CoA + CO2 + Reduced flavodoxin (R10866, EC 1.2.8.1). Catalysed by pyruvate-ferredoxin/flavodoxin oxidoreductase: DCMF_18240.
4. Enzyme N6-(dihydrolipoyl)lysine => Enzyme N6-(lipoyl)lysine. Enzyme N6-(dihydrolipoyl)lysine + NAD+ <=> Enzyme N6-(lipoyl)lysine + NADH + H+ (R07618, EC 1.8.1.4). Catalysed by dihydrolipoyl dehydrogenase: DCMF_01220, DCMF_21785.

## Cysteine biosynthesis, serine => cysteine (module M00021, complete in this genome)
1. L-Serine => O-Acetyl-L-serine. L-Serine + Acetyl-CoA <=> O-Acetyl-L-serine + CoA (R00586, EC 2.3.1.30). Catalysed by serine O-acetyltransferase: DCMF_22155.
2. O-Acetyl-L-serine + Hydrogen sulfide => L-Cysteine. O-Acetyl-L-serine + Hydrogen sulfide <=> L-Cysteine + Acetate (R00897, EC 2.5.1.47). Catalysed by cysteine synthase: DCMF_08670.

## Phosphate acetyltransferase-acetate kinase pathway, acetyl-CoA => acetate (module M00579, complete in this genome)
1. Acetyl-CoA <=> Acetyl phosphate. Acetyl-CoA + Orthophosphate <=> CoA + Acetyl phosphate (R00230, EC 2.3.1.8). Catalysed by putative phosphotransacetylase: DCMF_11510, DCMF_13860, DCMF_27360.
2. Acetyl phosphate <=> Acetate. ATP + Acetate <=> ADP + Acetyl phosphate (R00315, EC 2.7.2.1). Catalysed by acetate kinase: DCMF_07630.

## Reductive pentose phosphate cycle (Calvin cycle) (module M00165, partly present)
1. CO2 + D-Ribulose 1,5-bisphosphate => 3-Phospho-D-glycerate. Reaction R00024. No gene is listed for this step.
2. 3-Phospho-D-glycerate <=> 3-Phospho-D-glyceroyl phosphate. Reaction R01512 (DCMF_14600), as in step 7 of module M00001.
3. 3-Phospho-D-glyceroyl phosphate <=> D-Glyceraldehyde 3-phosphate. Reaction R01061 (DCMF_14605), as in step 6 of module M00001.
4. D-Glyceraldehyde 3-phosphate <=> Glycerone phosphate. Reaction R01015 (DCMF_14595), as in step 5 of module M00001.
5. D-Glyceraldehyde 3-phosphate + Glycerone phosphate <=> D-Fructose 1,6-bisphosphate. Reaction R01068 (DCMF_23290, DCMF_15545), as in step 4 of module M00001.
6. D-Fructose 1,6-bisphosphate => D-Fructose 6-phosphate. D-Fructose 1,6-bisphosphate + H2O <=> D-Fructose 6-phosphate + Orthophosphate (R00762, EC 3.1.3.11). Catalysed by fructose 1,6-bisphosphate aldolase/phosphatase: DCMF_23290; fructose-1,6-bisphosphatase II: DCMF_15535.
7. D-Fructose 6-phosphate + D-Glyceraldehyde 3-phosphate <=> D-Erythrose 4-phosphate + D-Xylulose 5-phosphate. Reaction R01067 (DCMF_15125, DCMF_15130), as in step 1 of module M00007.
8. D-Erythrose 4-phosphate + Glycerone phosphate => Sedoheptulose 1,7-bisphosphate. Sedoheptulose 1,7-bisphosphate <=> Glycerone phosphate + D-Erythrose 4-phosphate (R01829, EC 4.1.2.13). Catalysed by fructose-bisphosphate aldolase, class II: DCMF_15545.
9. From the product of step 7: D-Erythrose 4-phosphate + D-Fructose 6-phosphate <=> Sedoheptulose 7-phosphate + D-Glyceraldehyde 3-phosphate. Reaction R08575 (DCMF_15540), as in step 2 of module M00007.
10. From the product of step 8: Sedoheptulose 1,7-bisphosphate => Sedoheptulose 7-phosphate. Reaction R01845. No gene is listed for this step.
11. Sedoheptulose 7-phosphate + D-Glyceraldehyde 3-phosphate <=> D-Ribose 5-phosphate + D-Xylulose 5-phosphate. Reaction R01641 (DCMF_15125, DCMF_15130), as in step 3 of module M00007.
12. D-Ribose 5-phosphate <=> D-Ribulose 5-phosphate. Reaction R01056. No gene is listed for this step.
13. From the product of step 11: D-Xylulose 5-phosphate <=> D-Ribulose 5-phosphate. Reaction R01529 (DCMF_07790), as in step 4 of module M00007.
14. D-Ribulose 5-phosphate => D-Ribulose 1,5-bisphosphate. Reaction R01523. No gene is listed for this step.

## Reductive citrate cycle (Arnon-Buchanan cycle) (module M00173, partly present)
1. Acetyl-CoA <=> Pyruvate. Reaction R01196 (porA, DCMF_08030, DCMF_13985, DCMF_17495, DCMF_08020, DCMF_13975, DCMF_17505, DCMF_23195, DCMF_08015, DCMF_13970, DCMF_17510, DCMF_00440, DCMF_06125, DCMF_09680, DCMF_10360, DCMF_18355, DCMF_22710, DCMF_28365, DCMF_00445, DCMF_06120, DCMF_09675, DCMF_10355, DCMF_18360, DCMF_22715, DCMF_28370, DCMF_18240), as in the alternative to steps 1-3 of module M00307. Alternatively: Reaction R10866 (DCMF_18240), as in the alternative to steps 1-3 of module M00307.
2. Pyruvate => Phosphoenolpyruvate. ATP + Pyruvate + Orthophosphate <=> AMP + Phosphoenolpyruvate + Diphosphate (R00206, EC 2.7.9.1). Catalysed by pyruvate, orthophosphate dikinase: DCMF_23575.
3. Phosphoenolpyruvate => Oxaloacetate. Reaction R00345. No gene is listed for this step.
- Alternative to steps 2-3: Pyruvate => Oxaloacetate. ATP + Pyruvate + HCO3- <=> ADP + Orthophosphate + Oxaloacetate (R00344, EC 6.4.1.1). Catalysed by pyruvate carboxylase: DCMF_24450.
4. Oxaloacetate <=> (S)-Malate. Reaction R00342. No gene is listed for this step.
5. (S)-Malate <=> Fumarate. (S)-Malate <=> Fumarate + H2O (R01082, EC 4.2.1.2). Catalysed by fumarate hydratase subunit alpha: DCMF_06095, DCMF_09475, DCMF_09600, DCMF_12060, DCMF_16010; fumarate hydratase subunit beta: DCMF_06090, DCMF_09480, DCMF_09605, DCMF_12055, DCMF_16005.
6. Fumarate <=> Succinate. Quinone + Succinate <=> Hydroquinone + Fumarate (R02164, EC 1.3.5.1). Catalysed by succinate dehydrogenase flavoprotein subunit: DCMF_05520, DCMF_06105, DCMF_16020; succinate dehydrogenase iron-sulfur subunit: DCMF_05515, DCMF_06100, DCMF_16015; succinate dehydrogenase cytochrome b subunit: DCMF_05525, DCMF_06110, DCMF_16025.
7. Succinate <=> Succinyl-CoA. ATP + Succinate + CoA <=> ADP + Orthophosphate + Succinyl-CoA (R00405, EC 6.2.1.5). Catalysed by succinyl-CoA synthetase alpha subunit: DCMF_00460, DCMF_09425, DCMF_16030; succinyl-CoA synthetase beta subunit: DCMF_00455, DCMF_09430.
8. Succinyl-CoA <=> 2-Oxoglutarate. 2 Reduced ferredoxin + Succinyl-CoA + CO2 + 2 H+ <=> 2 Oxidized ferredoxin + 2-Oxoglutarate + CoA (R01197, EC 1.2.7.11, 1.2.7.3). Catalysed by 2-oxoglutarate/2-oxoacid ferredoxin oxidoreductase subunit alpha: DCMF_00440, DCMF_06125, DCMF_09680, DCMF_10360, DCMF_18355, DCMF_22710, DCMF_28365; 2-oxoglutarate/2-oxoacid ferredoxin oxidoreductase subunit beta: DCMF_00445, DCMF_06120, DCMF_09675, DCMF_10355, DCMF_18360, DCMF_22715, DCMF_28370; 2-oxoglutarate ferredoxin oxidoreductase subunit delta: DCMF_00435, DCMF_06130, DCMF_09685, DCMF_10365, DCMF_18370, DCMF_22705, DCMF_28360; 2-oxoglutarate ferredoxin oxidoreductase subunit gamma: DCMF_00450, DCMF_06115, DCMF_09670, DCMF_10350, DCMF_22720, DCMF_28375.
9. 2-Oxoglutarate <=> Isocitrate. Isocitrate + NADP+ <=> 2-Oxoglutarate + CO2 + NADPH + H+ (R00267, EC 1.1.1.42). Catalysed by isocitrate dehydrogenase: DCMF_10370, DCMF_22700, DCMF_23990.
10. Isocitrate => cis-Aconitate. Isocitrate <=> cis-Aconitate + H2O (R01900, EC 4.2.1.3). Catalysed by aconitate hydratase A / 2-methylisocitrate dehydratase: DCMF_01715, DCMF_16735.
11. cis-Aconitate => Citrate. Citrate <=> cis-Aconitate + H2O (R01325, EC 4.2.1.3). Catalysed by aconitate hydratase A / 2-methylisocitrate dehydratase: DCMF_01715, DCMF_16735.
12. Citrate => (3S)-Citryl-CoA. Reaction R01322. No gene is listed for this step.
13. (3S)-Citryl-CoA => Oxaloacetate + Acetyl-CoA. Reaction R00354. No gene is listed for this step.

## Citrate cycle (TCA cycle, Krebs cycle) (module M00009, partly present)
1. Acetyl-CoA + Oxaloacetate <=> Citrate. Reaction R00351. No gene is listed for this step.
2. Citrate => Isocitrate. Reaction R01325 (DCMF_01715, DCMF_16735), as in step 11 of module M00173. Then: Reaction R01900 (DCMF_01715, DCMF_16735), as in step 10 of module M00173. Alternatively: Citrate <=> Isocitrate (R01324, EC 4.2.1.3). Catalysed by aconitate hydratase A / 2-methylisocitrate dehydratase: DCMF_01715, DCMF_16735.
3. Isocitrate => 2-Oxoglutarate. Isocitrate + NADP+ <=> Oxalosuccinate + NADPH + H+ (R01899, EC 1.1.1.42). Catalysed by isocitrate dehydrogenase: DCMF_10370, DCMF_22700, DCMF_23990. Then: Oxalosuccinate <=> 2-Oxoglutarate + CO2 (R00268, EC 1.1.1.42). Catalysed by isocitrate dehydrogenase: DCMF_10370, DCMF_22700, DCMF_23990. Alternatively: Reaction R00267 (DCMF_10370, DCMF_22700, DCMF_23990), as in step 9 of module M00173.
4. 2-Oxoglutarate + Enzyme N6-(lipoyl)lysine => [Dihydrolipoyllysine-residue succinyltransferase] S-succinyldihydrolipoyllysine. Reaction R00621 then R03316 or R01700. No gene is listed for this step.
5. [Dihydrolipoyllysine-residue succinyltransferase] S-succinyldihydrolipoyllysine => Succinyl-CoA + Enzyme N6-(dihydrolipoyl)lysine. Reaction R02570. No gene is listed for this step.
6. Enzyme N6-(dihydrolipoyl)lysine => Enzyme N6-(lipoyl)lysine. Reaction R07618 (DCMF_01220, DCMF_21785), as in step 4 of module M00307.
- Alternative to steps 4-5: 2-Oxoglutarate <=> Succinyl-CoA. Reaction R01197 (DCMF_00440, DCMF_06125, DCMF_09680, DCMF_10360, DCMF_18355, DCMF_22710, DCMF_28365, DCMF_00445, DCMF_06120, DCMF_09675, DCMF_10355, DCMF_18360, DCMF_22715, DCMF_28370, DCMF_00435, DCMF_06130, DCMF_09685, DCMF_10365, DCMF_18370, DCMF_22705, DCMF_28360, DCMF_00450, DCMF_06115, DCMF_09670, DCMF_10350, DCMF_22720, DCMF_28375), as in step 8 of module M00173.
7. Succinyl-CoA <=> Succinate. Reaction R00405 (DCMF_00460, DCMF_09425, DCMF_16030, DCMF_00455, DCMF_09430), as in step 7 of module M00173. Alternatively: Succinyl-CoA + Acetate <=> Acetyl-CoA + Succinate (R10343, EC 2.8.3.18). Catalysed by succinyl-CoA:acetate CoA-transferase: DCMF_00385.
8. Succinate <=> Fumarate. Reaction R02164 (DCMF_05520, DCMF_06105, DCMF_16020, DCMF_05515, DCMF_06100, DCMF_16015, DCMF_05525, DCMF_06110, DCMF_16025), as in step 6 of module M00173.
9. Fumarate <=> (S)-Malate. Reaction R01082 (DCMF_06095, DCMF_09475, DCMF_09600, DCMF_12060, DCMF_16010, DCMF_06090, DCMF_09480, DCMF_09605, DCMF_12055, DCMF_16005), as in step 5 of module M00173.
10. (S)-Malate => Oxaloacetate. Reaction R00342 or R00361. No gene is listed for this step.

## Serine biosynthesis, glycerate-3P => serine (module M00020, partly present)
1. 3-Phospho-D-glycerate => 3-Phosphonooxypyruvate. 3-Phospho-D-glycerate + NAD+ <=> 3-Phosphonooxypyruvate + NADH + H+ (R01513, EC 1.1.1.95). Catalysed by D-3-phosphoglycerate dehydrogenase / 2-oxoglutarate reductase: DCMF_00555, DCMF_01065, DCMF_05510.
2. 3-Phosphonooxypyruvate => O-Phospho-L-serine. O-Phospho-L-serine + 2-Oxoglutarate <=> 3-Phosphonooxypyruvate + L-Glutamate (R04173, EC 2.6.1.52). Catalysed by phosphoserine aminotransferase: DCMF_01075.
3. O-Phospho-L-serine => L-Serine. Reaction R00582. No gene is listed for this step.

## Propanoyl-CoA metabolism, propanoyl-CoA => succinyl-CoA (module M00741, partly present)
1. Propanoyl-CoA => (S)-Methylmalonyl-CoA. Reaction R01859. No gene is listed for this step.
2. (S)-Methylmalonyl-CoA => (R)-Methylmalonyl-CoA. (R)-Methylmalonyl-CoA <=> (S)-Methylmalonyl-CoA (R02765, EC 5.1.99.1). Catalysed by methylmalonyl-CoA/ethylmalonyl-CoA epimerase: DCMF_05750, DCMF_07175.
3. (R)-Methylmalonyl-CoA <=> Succinyl-CoA (R00833, EC 5.4.99.2). Catalysed by methylmalonyl-CoA mutase, N-terminal domain: DCMF_05760, DCMF_07200, DCMF_12715, DCMF_16045, DCMF_16095; methylmalonyl-CoA mutase, C-terminal domain: DCMF_05755, DCMF_07205, DCMF_12710, DCMF_16040, DCMF_16090.

## Further reactions
- Acetyl-CoA => Malonyl-CoA. ATP + Acetyl-CoA + HCO3- <=> ADP + Orthophosphate + Malonyl-CoA (R00742, EC 6.4.1.2). Catalysed by acetyl-CoA carboxylase biotin carboxyl carrier protein: DCMF_06355.
- 4-Hydroxybutyryl-CoA <=> Crotonoyl-CoA. 4-Hydroxybutyryl-CoA <=> Crotonoyl-CoA + H2O (R10782, EC 4.2.1.120). Catalysed by 4-hydroxybutyryl-CoA dehydratase / vinylacetyl-CoA-Delta-isomerase: DCMF_17520, DCMF_19260, DCMF_24550, DCMF_27885.
- Crotonoyl-CoA <=> (S)-3-Hydroxybutanoyl-CoA. (S)-3-Hydroxybutanoyl-CoA <=> Crotonoyl-CoA + H2O (R03026, EC 4.2.1.150). Catalysed by short-chain-enoyl-CoA hydratase: DCMF_06340, DCMF_17475, DCMF_19285.
- Acetoacetyl-CoA <=> Acetyl-CoA. 2 Acetyl-CoA <=> CoA + Acetoacetyl-CoA (R00238, EC 2.3.1.9). Catalysed by acetyl-CoA C-acetyltransferase: DCMF_06335, DCMF_17470, DCMF_19255, DCMF_21020, DCMF_26170, DCMF_27905.
- (R)-3-Hydroxybutanoyl-CoA <=> Crotonoyl-CoA. (R)-3-Hydroxybutanoyl-CoA <=> Crotonoyl-CoA + H2O (R03027, EC 4.2.1.55). Catalysed by 3-hydroxybutyryl-CoA dehydratase: DCMF_21335.
- (2S)-Ethylmalonyl-CoA <=> (2R)-Ethylmalonyl-CoA (R09979, EC 5.1.99.1). Catalysed by methylmalonyl-CoA/ethylmalonyl-CoA epimerase: DCMF_05750, DCMF_07175.
- Hydrogen peroxide => Oxygen. 2 Hydrogen peroxide <=> Oxygen + 2 H2O (R00009, EC 1.11.1.6). Catalysed by catalase: DCMF_08065.
- Glycine => L-Serine. 5,10-Methylenetetrahydrofolate + Glycine + H2O <=> Tetrahydrofolate + L-Serine (R00945, EC 2.1.2.1). Catalysed by glycine hydroxymethyltransferase: DCMF_15455, DCMF_25660.
- Hydroxypyruvate => D-Glycerate. D-Glycerate + NAD+ <=> Hydroxypyruvate + NADH + H+ (R01388, EC 1.1.1.29). Catalysed by glycerate dehydrogenase: DCMF_08160.
- (S)-Malate <=> Pyruvate. (S)-Malate + NAD+ <=> Pyruvate + CO2 + NADH + H+ (R00214, EC 1.1.1.38). Catalysed by malate dehydrogenase (oxaloacetate-decarboxylating): DCMF_05720, DCMF_06085, DCMF_12050, DCMF_16000.
- CO2 <=> Formylmethanofuran. Formylmethanofuran + 2 Oxidized ferredoxin + H2O <=> Methanofuran + 2 Reduced ferredoxin + CO2 + 2 H+ (R03015, EC 1.2.7.12). Catalysed by formylmethanofuran dehydrogenase subunit A: DCMF_03900; formylmethanofuran dehydrogenase subunit C: DCMF_03910; formylmethanofuran dehydrogenase subunit D: DCMF_03890; formylmethanofuran dehydrogenase subunit E: DCMF_24765, DCMF_25325, DCMF_25335.
- Formylmethanofuran => 5-Formyl-5,6,7,8-tetrahydromethanopterin. Formylmethanofuran + 5,6,7,8-Tetrahydromethanopterin <=> Methanofuran + 5-Formyl-5,6,7,8-tetrahydromethanopterin (R03390, EC 2.3.1.101). Catalysed by formylmethanofuran--tetrahydromethanopterin N-formyltransferase: DCMF_03905, DCMF_14865.
- 5-Formyl-5,6,7,8-tetrahydromethanopterin <=> 5,10-Methenyltetrahydromethanopterin. 5,10-Methenyltetrahydromethanopterin + H2O <=> 5-Formyl-5,6,7,8-tetrahydromethanopterin + H+ (R03464, EC 3.5.4.27). Catalysed by methenyltetrahydromethanopterin cyclohydrolase: DCMF_01135, DCMF_03915.
- 5-Methyl-5,6,7,8-tetrahydromethanopterin + Coenzyme M => 2-(Methylthio)ethanesulfonate. 5-Methyl-5,6,7,8-tetrahydromethanopterin + Coenzyme M + 2 Sodium cation(side 1) <=> 5,6,7,8-Tetrahydromethanopterin + 2-(Methylthio)ethanesulfonate + 2 Sodium cation(side 2) (R04347, EC 7.2.1.4). Catalysed by tetrahydromethanopterin S-methyltransferase subunit H: DCMF_06005, DCMF_12455.
- Coenzyme M 7-mercaptoheptanoylthreonine-phosphate heterodisulfide => Coenzyme B + Coenzyme M. Coenzyme B + Coenzyme M + 2 Oxidized ferredoxin <=> Coenzyme M 7-mercaptoheptanoylthreonine-phosphate heterodisulfide + 2 Reduced ferredoxin + 2 H+ (R11931, EC 1.8.7.3). Catalysed by heterodisulfide reductase subunit A2: DCMF_09560, DCMF_10310, DCMF_14640, DCMF_24660; heterodisulfide reductase subunit C2: DCMF_10325.
- Coenzyme M 7-mercaptoheptanoylthreonine-phosphate heterodisulfide => Coenzyme B + Coenzyme M. Coenzyme M 7-mercaptoheptanoylthreonine-phosphate heterodisulfide + Dihydromethanophenazine <=> Coenzyme B + Coenzyme M + Methanophenazine (R04540, EC 1.8.98.1). Catalysed by heterodisulfide reductase subunit D: DCMF_14825.
- Coenzyme M 7-mercaptoheptanoylthreonine-phosphate heterodisulfide => Coenzyme B + Coenzyme M. Coenzyme B + Coenzyme M + 2 Coenzyme F420 + 2 Reduced ferredoxin + 2 H+ <=> Coenzyme M 7-mercaptoheptanoylthreonine-phosphate heterodisulfide + 2 Reduced coenzyme F420 + 2 Oxidized ferredoxin (R11928, EC 1.8.98.4). Catalysed by heterodisulfide reductase subunit A2: DCMF_09560, DCMF_10310, DCMF_14640, DCMF_24660; heterodisulfide reductase subunit C2: DCMF_10325.
- Coenzyme M 7-mercaptoheptanoylthreonine-phosphate heterodisulfide => Coenzyme B + Coenzyme M. Coenzyme B + Coenzyme M + 2 Reduced ferredoxin + 2 H+ <=> Coenzyme M 7-mercaptoheptanoylthreonine-phosphate heterodisulfide + 2 Oxidized ferredoxin + 2 Hydrogen (R11943, EC 1.8.98.5). Catalysed by heterodisulfide reductase subunit A2: DCMF_09560, DCMF_10310, DCMF_14640, DCMF_24660; heterodisulfide reductase subunit C2: DCMF_10325; F420-non-reducing hydrogenase iron-sulfur subunit: DCMF_24655.
- Coenzyme M 7-mercaptoheptanoylthreonine-phosphate heterodisulfide => Coenzyme B + Coenzyme M. Coenzyme B + Coenzyme M + 2 Reduced ferredoxin + 2 CO2 + 2 H+ <=> Coenzyme M 7-mercaptoheptanoylthreonine-phosphate heterodisulfide + 2 Oxidized ferredoxin + 2 Formate (R11944, EC 1.8.98.6). Catalysed by formate dehydrogenase (coenzyme F420) beta subunit: DCMF_10300, DCMF_24650; heterodisulfide reductase subunit A2: DCMF_09560, DCMF_10310, DCMF_14640, DCMF_24660; heterodisulfide reductase subunit C2: DCMF_10325; F420-non-reducing hydrogenase iron-sulfur subunit: DCMF_24655; formate dehydrogenase (coenzyme F420) alpha subunit: DCMF_16640.
- Acetate => Acetyl-CoA. ATP + Acetate + CoA <=> AMP + Diphosphate + Acetyl-CoA (R00235, EC 6.2.1.1). Catalysed by acetyl-CoA synthetase: DCMF_24555.
- Acetyl-CoA => 5-Methyl-5,6,7,8-tetrahydromethanopterin. Acetyl-CoA + 5,6,7,8-Tetrahydromethanopterin <=> CoA + 5-Methyl-5,6,7,8-tetrahydromethanopterin + CO (R09096). Catalysed by acetyl-CoA decarbonylase/synthase, CODH/ACS complex subunit delta: DCMF_05845; acetyl-CoA decarbonylase/synthase, CODH/ACS complex subunit gamma: DCMF_05860.
- Fumarate <=> Succinate. Fumarate + Coenzyme M + Coenzyme B <=> Succinate + Coenzyme M 7-mercaptoheptanoylthreonine-phosphate heterodisulfide (R10660, EC 1.3.4.1). Catalysed by fumarate reductase (CoM/CoB) subunit A: DCMF_09465; fumarate reductase (CoM/CoB) subunit B: DCMF_14880.
- Propanoyl-CoA => Propenoyl-CoA. Electron-transferring flavoprotein + Propanoyl-CoA <=> Reduced electron-transferring flavoprotein + Propenoyl-CoA (R04432, EC 1.3.8.1). Catalysed by butyryl-CoA dehydrogenase: DCMF_24525, DCMF_27835.
- 3-Oxopropanoate => Acetyl-CoA. 3-Oxopropanoate + CoA + NAD+ <=> Acetyl-CoA + CO2 + NADH + H+ (R00705, EC 1.2.1.18, 1.2.1.27). Catalysed by malonate-semialdehyde dehydrogenase (acetylating) / methylmalonate-semialdehyde dehydrogenase: DCMF_00550.
- 3-Oxopropanoate => Acetyl-CoA. 3-Oxopropanoate + CoA + NADP+ <=> Acetyl-CoA + CO2 + NADPH + H+ (R00706, EC 1.2.1.18). Catalysed by malonate-semialdehyde dehydrogenase (acetylating) / methylmalonate-semialdehyde dehydrogenase: DCMF_00550.
- Methylamine => 2-(Methylthio)ethanesulfonate. Methylamine + Coenzyme M <=> Ammonia + 2-(Methylthio)ethanesulfonate (R09998, EC 2.1.1.248). Catalysed by methylamine---corrinoid protein Co-methyltransferase: DCMF_02210, DCMF_07385, DCMF_08180, DCMF_08800, DCMF_08825, DCMF_12475, DCMF_12480, DCMF_14680, DCMF_24475.
- Dimethylamine => 2-(Methylthio)ethanesulfonate. Dimethylamine + Coenzyme M <=> 2-(Methylthio)ethanesulfonate + Methylamine (R09999, EC 2.1.1.249). Catalysed by dimethylamine---corrinoid protein Co-methyltransferase: DCMF_06200, DCMF_16340, DCMF_21085, DCMF_23055, DCMF_25380, DCMF_25995, DCMF_28300; dimethylamine corrinoid protein: DCMF_05630, DCMF_10985, DCMF_16355, DCMF_19825, DCMF_24470, DCMF_26285, DCMF_26310, DCMF_27865, DCMF_28335.
- Trimethylamine => 2-(Methylthio)ethanesulfonate. Trimethylamine + Coenzyme M <=> 2-(Methylthio)ethanesulfonate + Dimethylamine (R09124, EC 2.1.1.250). Catalysed by trimethylamine---corrinoid protein Co-methyltransferase: DCMF_00210, DCMF_00225, DCMF_02065, DCMF_02105, DCMF_05610, DCMF_06205, DCMF_06230, DCMF_06235, DCMF_07250, DCMF_07255, DCMF_07870, DCMF_07910, DCMF_07915, DCMF_07920, DCMF_07925, DCMF_08525, DCMF_08760, DCMF_09440, DCMF_11255, DCMF_12000, DCMF_13330, DCMF_14495, DCMF_16350, DCMF_16360, DCMF_16365, DCMF_16680, DCMF_17630, DCMF_17650, DCMF_17660, DCMF_17810, DCMF_17820, DCMF_18330, DCMF_18335, DCMF_18655, DCMF_18670, DCMF_19865, DCMF_20225, DCMF_20245, DCMF_20250, DCMF_21070, DCMF_21100, DCMF_21105, DCMF_21695, DCMF_21700, DCMF_21750, DCMF_21825, DCMF_22685, DCMF_23050, DCMF_23070, DCMF_23075, DCMF_23100, DCMF_23110, DCMF_23845, DCMF_23850, DCMF_23855, DCMF_24220, DCMF_24225, DCMF_24230, DCMF_25365, DCMF_25370, DCMF_25375, DCMF_25980, DCMF_25985, DCMF_25990, DCMF_26100, DCMF_26410, DCMF_26415, DCMF_26420, DCMF_26475, DCMF_26495, DCMF_26500, DCMF_26685, DCMF_26695, DCMF_26730, DCMF_26820, DCMF_26835, DCMF_26935, DCMF_26950, DCMF_27005, DCMF_27505, DCMF_27510, DCMF_27575, DCMF_28170, DCMF_28175, DCMF_28200, DCMF_28325, DCMF_28330, DCMF_28340, DCMF_28780; trimethylamine corrinoid protein: DCMF_02205, DCMF_07390, DCMF_08805, DCMF_12465, DCMF_12470, DCMF_14685, DCMF_23065, DCMF_23265, DCMF_25760, DCMF_26005, DCMF_28310.
- Oxaloacetate => Phosphoenolpyruvate. ATP + Oxaloacetate <=> ADP + Phosphoenolpyruvate + CO2 (R00341, EC 4.1.1.49). Catalysed by phosphoenolpyruvate carboxykinase (ATP): DCMF_08990, DCMF_17770.
- Methanol => 2-(Methylthio)ethanesulfonate. Methanol + Coenzyme M <=> 2-(Methylthio)ethanesulfonate + H2O (R09098, EC 2.1.1.246, 2.1.1.90). Catalysed by methanol---5-hydroxybenzimidazolylcobamide Co-methyltransferase: DCMF_12970; [methyl-Co(III) methanol/glycine betaine-specific corrinoid protein]:coenzyme M methyltransferase: DCMF_12445, DCMF_12460; methanol corrinoid protein: DCMF_27820.
- CO => Acetyl-CoA. Acetyl-CoA + Tetrahydrosarcinapterin <=> CoA + 5-Methyl-H4SPT + CO (R10219). Catalysed by acetyl-CoA decarbonylase/synthase, CODH/ACS complex subunit delta: DCMF_05845; acetyl-CoA decarbonylase/synthase, CODH/ACS complex subunit gamma: DCMF_05860.
- D-Ribose 5-phosphate <=> 5-Phospho-alpha-D-ribose 1-diphosphate. ATP + D-Ribose 5-phosphate <=> AMP + 5-Phospho-alpha-D-ribose 1-diphosphate (R01049, EC 2.7.6.1). Catalysed by ribose-phosphate pyrophosphokinase: DCMF_21440.
- L-threo-3-Methylaspartate => Mesaconate. L-threo-3-Methylaspartate <=> Mesaconate + Ammonia (R03696, EC 4.3.1.2). Catalysed by methylaspartate ammonia-lyase: DCMF_09590.
- 2-Methylcitrate => (Z)-But-2-ene-1,2,3-tricarboxylate. 2-Methylcitrate <=> (Z)-But-2-ene-1,2,3-tricarboxylate + H2O (R04424, EC 4.2.1.79). Catalysed by 2-methylcitrate dehydratase: DCMF_14755.
- (Z)-But-2-ene-1,2,3-tricarboxylate <=> (2S,3R)-3-Hydroxybutane-1,2,3-tricarboxylate. (2S,3R)-3-Hydroxybutane-1,2,3-tricarboxylate <=> (Z)-But-2-ene-1,2,3-tricarboxylate + H2O (R04425, EC 4.2.1.99). Catalysed by aconitate hydratase A / 2-methylisocitrate dehydratase: DCMF_01715, DCMF_16735.
- D-Glyceraldehyde => D-Glycerate. D-Glyceraldehyde + H2O + Oxidized ferredoxin <=> D-Glycerate + H+ + Reduced ferredoxin (R08571, EC 1.2.7.5). Catalysed by aldehyde:ferredoxin oxidoreductase: DCMF_21845.
- 4-Hydroxybutanoic acid <=> 4-Hydroxybutyryl-CoA. 4-Hydroxybutanoic acid + Acetyl-CoA <=> 4-Hydroxybutyryl-CoA + Acetate (R05336, EC 2.8.3.-). Catalysed by 4-hydroxybutyrate CoA-transferase: DCMF_24520.
- Butanoyl-CoA => Crotonoyl-CoA. Butanoyl-CoA + FAD <=> FADH2 + Crotonoyl-CoA (R01175, EC 1.3.8.1). Catalysed by butyryl-CoA dehydrogenase: DCMF_24525, DCMF_27835.
- (S)-3-Hydroxybutanoyl-CoA <=> Acetoacetyl-CoA. (S)-3-Hydroxybutanoyl-CoA + NADP+ <=> Acetoacetyl-CoA + NADPH + H+ (R01976, EC 1.1.1.157). Catalysed by 3-hydroxybutyryl-CoA dehydrogenase: DCMF_04050, DCMF_06345, DCMF_17480, DCMF_19265, DCMF_27855.
- 2-Oxoglutarate => Succinyl-CoA. 2-Oxoglutarate + CoA + NAD+ <=> Succinyl-CoA + CO2 + NADH + H+ (R08549, EC 1.2.1.105). Catalysed by dihydrolipoyl dehydrogenase: DCMF_01220, DCMF_21785.
- alpha-D-Glucose 6-phosphate <=> beta-D-Fructose 6-phosphate (R02740, EC 5.3.1.9). Catalysed by glucose/mannose-6-phosphate isomerase: DCMF_15015.
- L-Serine => Ammonia + Pyruvate. L-Serine <=> Pyruvate + Ammonia (R00220, EC 4.3.1.17). Catalysed by L-serine dehydratase: DCMF_10775, DCMF_10780, DCMF_25725.
- Ammonia => Carbamoyl phosphate. ATP + Ammonia + HCO3- <=> ADP + Carbamoyl phosphate + H2O (R00150, EC 2.7.2.2). Catalysed by carbamate kinase: DCMF_08985.
- Formylmethanofuran => Formate. Formylmethanofuran + H2O <=> Formate + Methanofuran (R08060, EC 1.2.7.12). Catalysed by formylmethanofuran dehydrogenase subunit A: DCMF_03900; formylmethanofuran dehydrogenase subunit C: DCMF_03910; formylmethanofuran dehydrogenase subunit D: DCMF_03890; formylmethanofuran dehydrogenase subunit E: DCMF_24765, DCMF_25325, DCMF_25335.
- Formate => CO2. Formate + NAD+ <=> H+ + CO2 + NADH (R00519, EC 1.17.1.9). Catalysed by formate dehydrogenase major subunit: DCMF_03840, DCMF_20475; formate dehydrogenase subunit gamma: DCMF_10380, DCMF_16830.
- Formate => CO2. Formate + Coenzyme F420 <=> CO2 + Reduced coenzyme F420 (R10797, EC 1.17.98.3). Catalysed by formate dehydrogenase (coenzyme F420) beta subunit: DCMF_10300, DCMF_24650; formate dehydrogenase (coenzyme F420) alpha subunit: DCMF_16640.
- Links Coenzyme M + 5-Methyl-H4SPT and 2-(Methylthio)ethanesulfonate + Tetrahydrosarcinapterin. 5-Methyl-H4SPT + Coenzyme M + 2 Sodium cation(side 1) <=> Tetrahydrosarcinapterin + 2-(Methylthio)ethanesulfonate + 2 Sodium cation(side 2) (R12291, EC 7.2.1.4). Catalysed by tetrahydromethanopterin S-methyltransferase subunit H: DCMF_06005, DCMF_12455.

## Modules complete in this genome
- Cysteine biosynthesis, serine => cysteine (M00021)
- Glycolysis, core module involving three-carbon compounds (M00002)
- PRPP biosynthesis, ribose-5P => PRPP (M00005)
- Glycolysis (Embden-Meyerhof pathway), glucose => pyruvate (M00001)
- Reductive acetyl-CoA pathway (Wood-Ljungdahl pathway) (M00377)
- Pentose phosphate pathway, non-oxidative phase, fructose-6P => ribose-5P (M00007)
- Glycine cleavage system (M00621)
- Phosphate acetyltransferase-acetate kinase pathway, acetyl-CoA => acetate (M00579)
- Pyruvate oxidation, pyruvate => acetyl-CoA (M00307)
